A KEGG organism pathway
Organism: Corynebacterium bovis (Prokaryotes > Bacteria > Actinomycetota > Corynebacterium)
The steps and any description are KEGG's general ones. This genome's genes are matched to them by orthology.
Only part of this genome's gene assignments is listed here.

Reaction sequence 1 (genes listed for only part of it)
(1) Sulfate => Adenylyl sulfate. ATP + Sulfate <=> Diphosphate + Adenylyl sulfate (R00529, EC 2.7.7.4). Catalysed by sulfate adenylyltransferase subunit 1: cysNC (CBOVI_09120); sulfate adenylyltransferase subunit 2: cysD (CBOVI_09125).
(2) Adenylyl sulfate => 3'-Phosphoadenylyl sulfate. Reaction R00509.
(3) 3'-Phosphoadenylyl sulfate => Sulfite. Thioredoxin + 3'-Phosphoadenylyl sulfate <=> Thioredoxin disulfide + Sulfite + Adenosine 3',5'-bisphosphate (R02021, EC 1.8.4.8). Catalysed by phosphoadenosine phosphosulfate reductase: cysH (CBOVI_09130).
(4) Sulfite => Hydrogen sulfide. Hydrogen sulfide + 6 Oxidized ferredoxin + 3 H2O <=> Sulfite + 6 Reduced ferredoxin + 6 H+ (R00859, EC 1.8.7.1). Catalysed by sulfite reductase (ferredoxin): sir (CBOVI_09140).

Further reactions
Hydrogen sulfide => L-Cysteine. O-Acetyl-L-serine + Hydrogen sulfide <=> L-Cysteine + Acetate (R00897, EC 2.5.1.47). Catalysed by cysteine synthase: cysK (CBOVI_08405).

Name of this pathway: Sulfur cycle - Corynebacterium bovis
KEGG pathway cbov01320
Class: Pathway map

Modules complete in this genome
Cysteine biosynthesis, serine => cysteine (M00021)
